Model Exported from COBRA Toolbox (hongzhonglu/yeast_GEM_multi_omics_analysis): Transport [c, m]
Organism: Saccharomyces cerevisiae S288C
110 reactions and 24 genes.

- 3-hexaprenyl-4,5-dihydroxybenzoic acid (s_0212) <=> 3-hexaprenyl-4,5-dihydroxybenzoic acid (s_0213) in the cytoplasm. 3-hexaprenyl-4,5-dihydroxybenzoate transport, no gene assigned.
- ADP (s_0394) + ATP (s_0437) <=> ADP (s_0397) + ATP (s_0434) in the cytoplasm. ADP/ATP transporter, encoded by PET9 [YBL030C] or AAC3 [YBR085W] or AAC1 [YMR056C].
- CoA (s_0529) => CoA (s_0532) in the cytoplasm. coenzyme A transport, encoded by LEU5 [YHR002W].
- CMP (s_0528) + CTP (s_0539) + H+ (s_0794) => CMP (s_0526) + CTP (s_0541) + H+ (s_0799) in the cytoplasm. CTP transport, encoded by RIM2 [YBR192W].
- CMP (s_0528) + CTP (s_0539) + 2 H+ (s_0794) => CMP (s_0526) + CTP (s_0541) + 2 H+ (s_0799) in the cytoplasm. CTP/CMP antiport, encoded by RIM2 [YBR192W].
- (R)-lactate (s_0025) + H+ (s_0794) => (R)-lactate (s_0027) + H+ (s_0799) in the cytoplasm. D-lactate transport, no gene assigned.
- (R)-lactate (s_0025) + pyruvate (s_1401) <=> (R)-lactate (s_0027) + pyruvate (s_1399) in the cytoplasm. D-lactate/pyruvate antiport, no gene assigned.
- FADH2 (s_0690) => FADH2 (s_0689) in the cytoplasm. fadH2 transport, encoded by FLX1 [YIL134W].
- iron(2+) (s_0924) => iron(2+) (s_0926) in the cytoplasm. iron (II) transport, encoded by MRS3 [YJL133W] or MRS4 [YKR052C].
- isopentenyl diphosphate (s_0943) <=> isopentenyl diphosphate (s_0945) in the cytoplasm. isopentenyl diphosphate transport, no gene assigned.
- L-glutamate (s_0991) => L-glutamate (s_0993) in the cytoplasm. L-glutamate transport, encoded by AGC1 [YPR021C].
- H+ (s_0794) + ornithine (s_1268) => H+ (s_0799) + ornithine (s_1266) in the cytoplasm. ornithine transport, encoded by ORT1 [YOR130C].
- H+ (s_0794) + oxaloacetate (s_1271) => H+ (s_0799) + oxaloacetate (s_1273) in the cytoplasm. oxaloacetate transport, encoded by OAC1 [YKL120W].
- pentaprenyl diphosphate (s_1311) <=> pentaprenyl diphosphate (s_1313) in the cytoplasm. pentaprenyl diphosphate transport, no gene assigned.
- H+ (s_0794) + phosphate (s_1322) => H+ (s_0799) + phosphate (s_1326) in the cytoplasm. phosphate transport, encoded by PIC2 [YER053C] or MIR1 [YJR077C].
- S-adenosyl-L-methionine (s_1416) <=> S-adenosyl-L-methionine (s_1419) in the cytoplasm. S-adenosyl-L-methionine transport, encoded by PET8 [YNL003C].
- phosphate (s_1326) + succinate (s_1458) => phosphate (s_1322) + succinate (s_1460) in the cytoplasm. succinate transport, encoded by DIC1 [YLR348C].
- fumarate (s_0727) + succinate (s_1458) => fumarate (s_0725) + succinate (s_1460) in the cytoplasm. succinate-fumarate transport, encoded by SFC1 [YJR095W].
- FMN (s_0716) + H+ (s_0794) + UMP (s_1547) + UTP (s_1559) => FMN (s_0714) + H+ (s_0799) + UMP (s_1545) + UTP (s_1560) in the cytoplasm. UTP transport, encoded by RIM2 [YBR192W].
- 2 H+ (s_0794) + UMP (s_1547) + UTP (s_1559) => 2 H+ (s_0799) + UMP (s_1545) + UTP (s_1560) in the cytoplasm. UTP/UMP antiport, encoded by RIM2 [YBR192W].
- 7-phospho-2-dehydro-3-deoxy-D-arabino-heptonic acid (s_0349) <=> 7-phospho-2-dehydro-3-deoxy-D-arabino-heptonic acid (s_0350) in the cytoplasm. 2-dehydro-3-deoxy-D-arabino-heptonate7-phohsphate transport, no gene assigned.
- 2-dehydropantoate (s_0149) <=> 2-dehydropantoate (s_0150) in the cytoplasm. 2-dehydropantoate transport, no gene assigned.
- 2-isopropylmalate (s_0162) <=> 2-isopropylmalate (s_0164) in the cytoplasm. 2-isopropylmalate transport, encoded by OAC1 [YKL120W].
- 2-methylbutanol (s_0169) <=> 2-methylbutanol (s_0171) in the cytoplasm. 2-methyl-1-butanol transport, no gene assigned.
- 2-methylbutanal (s_0166) <=> 2-methylbutanal (s_0168) in the cytoplasm. 2-methylbutanal transport, no gene assigned.
- isobutyraldehyde (s_0937) <=> isobutyraldehyde (s_0939) in the cytoplasm. 2-methylpropanal transport, no gene assigned.
- 2-oxobutanoate (s_0178) <=> 2-oxobutanoate (s_0179) in the cytoplasm. 2-oxobutanoate transporter, encoded by AQR1 [YNL065W] or JEN1 [YKL217W].
- 2-phenylethanol (s_0187) <=> 2-phenylethanol (s_0185) in the cytoplasm. 2-phenylethanol transport, no gene assigned.
- (2S)-2-isopropyl-3-oxosuccinate (s_0010) <=> (2S)-2-isopropyl-3-oxosuccinate (s_0011) in the cytoplasm. 3-carboxy-4-methyl-2-oxopentanoate transport, no gene assigned.
- (S)-3-methyl-2-oxopentanoate (s_0056) <=> (S)-3-methyl-2-oxopentanoate (s_0060) in the cytoplasm. 3-methyl-2-oxopentanoate transport, no gene assigned.
- 3-methylbutanal (s_0234) <=> 3-methylbutanal (s_0236) in the cytoplasm. 3-methylbutanal transport, no gene assigned. MetaNetX ID curated (PR #220)
- 3-hexaprenyl-4-hydroxybenzoic acid (s_0215) <=> 3-hexaprenyl-4-hydroxybenzoic acid (s_0216) in the cytoplasm. 3-octaprenyl-4-hydroxybenzoate transport, no gene assigned.
- 4-aminobenzoate (s_0271) <=> 4-aminobenzoate (s_0273) in the cytoplasm. 4-aminobenzoate transport, no gene assigned.
- 4-aminobutanal (s_0274) <=> 4-aminobutanal (s_0275) in the cytoplasm. 4-aminobutanal transport, no gene assigned.
- gamma-aminobutyrate (s_0734) <=> gamma-aminobutyrate (s_0738) in the cytoplasm. 4-aminobutyrate transport, no gene assigned.
- 4-hydroxy-2-oxoglutarate (s_0282) <=> 4-hydroxy-2-oxoglutarate (s_0283) in the cytoplasm. 4-hydroxy-2-oxoglutarate transport, no gene assigned.
- 4-hydroxybenzoate (s_0286) <=> 4-hydroxybenzoate (s_0287) in the cytoplasm. 4-hydroxybenzoate transport, no gene assigned.
- 5-aminolevulinate (s_0315) <=> 5-aminolevulinate (s_0317) in the cytoplasm. 5-aminolevulinate transport, no gene assigned.
- acetaldehyde (s_0361) <=> acetaldehyde (s_0359) in the cytoplasm. acetaldehyde transport, no gene assigned.
- adenine (s_0383) <=> adenine (s_0385) in the cytoplasm. adenine transport, no gene assigned.
- CO2 (s_0456) <=> CO2 (s_0460) in the cytoplasm. CO2 transport, no gene assigned.
- D-erythrose 4-phosphate (s_0551) <=> D-erythrose 4-phosphate (s_0552) in the cytoplasm. D-erythrose 4-phosphate transport, no gene assigned.
- 7,8-dihydroneopterin (s_0343) <=> 7,8-dihydroneopterin (s_0344) in the cytoplasm. dhnpt transport, no gene assigned.
- dihydrofolic acid (s_0625) <=> dihydrofolic acid (s_0626) in the cytoplasm. dihydrofolate transport, no gene assigned.
- 7,8-dihydropteroate (s_0347) <=> 7,8-dihydropteroate (s_0348) in the cytoplasm. dihydropteroate transport, no gene assigned. MetaNetX ID curated (PR #220)
- dihydroxyacetone phosphate (s_0632) <=> dihydroxyacetone phosphate (s_0629) in the cytoplasm. dihydroxyacetone phosphate transport, no gene assigned.
- ethanol (s_0680) <=> ethanol (s_0682) in the cytoplasm. ethanol transport, mitochondrial, no gene assigned.
- farnesyl diphosphate (s_0190) <=> farnesyl diphosphate (s_0191) in the cytoplasm. farnesyl diphosphate transport, no gene assigned.
- formate (s_0724) => formate (s_0722) in the cytoplasm. formate transport, no gene assigned.
- glycerol 3-phosphate (s_0767) <=> glycerol 3-phosphate (s_0770) in the cytoplasm. glycerol-3-phosphate shuttle, no gene assigned.
- L-glycine (s_1003) <=> L-glycine (s_1005) in the cytoplasm. glycine transport, encoded by YMC1 [YPR058W].
- glycolaldehyde (s_0775) <=> glycolaldehyde (s_0777) in the cytoplasm. glycoaldehyde transport, no gene assigned.
- guanine (s_0787) <=> guanine (s_0789) in the cytoplasm. guanine transport, no gene assigned.
- guanosine (s_0790) => guanosine (s_0792) in the cytoplasm. guanosine transport, no gene assigned.
- 3-hydroxy-3-methylglutaryl-CoA (s_0218) <=> 3-hydroxy-3-methylglutaryl-CoA (s_0221) in the cytoplasm. hydroxymethylglutaryl-CoA transport, no gene assigned.
- indol-3-ylacetaldehyde (s_0850) <=> indol-3-ylacetaldehyde (s_0852) in the cytoplasm. indole-3-acetaldehyde transport, no gene assigned.
- indole-3-acetate (s_0853) <=> indole-3-acetate (s_0854) in the cytoplasm. indole-3-acetate transport, no gene assigned.
- isoamylol (s_0929) <=> isoamylol (s_0931) in the cytoplasm. isoamyl alcohol transport, no gene assigned.
- isobutanol (s_0932) <=> isobutanol (s_0934) in the cytoplasm. isobutyl alcohol transport, no gene assigned.
- L-alanine (s_0957) => L-alanine (s_0955) in the cytoplasm. L-alanine transport, no gene assigned.
- erythro-4-hydroxy-L-glutamic acid (s_0677) <=> erythro-4-hydroxy-L-glutamic acid (s_0678) in the cytoplasm. L-erythro-4-hydroxyglutamate transport, no gene assigned.
- L-isoleucine (s_1018) => L-isoleucine (s_1016) in the cytoplasm. L-isoleucine transport, no gene assigned.
- L-proline (s_1035) <=> L-proline (s_1037) in the cytoplasm. L-proline transport, no gene assigned.
- ammonium (s_0419) <=> ammonium (s_0421) in the cytoplasm. NH3 transport, no gene assigned.
- oxygen (s_1275) <=> oxygen (s_1278) in the cytoplasm. O2 transport, no gene assigned.
- pantetheine 4'-phosphate (s_1307) <=> pantetheine 4'-phosphate (s_1308) in the cytoplasm. panthetheine 4'-phosphate transport, no gene assigned.
- phenylacetaldehyde (s_1318) <=> phenylacetaldehyde (s_1320) in the cytoplasm. phenylacetaldehyde transport, no gene assigned.
- L-phenylalanine (s_1032) => L-phenylalanine (s_1034) in the cytoplasm. phenylalanine transport, no gene assigned.
- protoporphyrinogen (s_1384) <=> protoporphyrinogen (s_1385) in the cytoplasm. protoporphyrinogen IX transport, no gene assigned.
- PRPP (s_1386) <=> PRPP (s_1387) in the cytoplasm. PRPP transport, no gene assigned.
- diphosphate (s_0633) <=> diphosphate (s_0636) in the cytoplasm. pyrophosphate transport, no gene assigned.
- quinolinate (s_1403) <=> quinolinate (s_1404) in the cytoplasm. quinolinate transport, no gene assigned.
- riboflavin (s_1405) => riboflavin (s_1407) in the cytoplasm. riboflavin transport, no gene assigned.
- S-adenosyl-L-homocysteine (s_1413) <=> S-adenosyl-L-homocysteine (s_1415) in the cytoplasm. S-adenosyl-L-homocysteine transport, no gene assigned.
- L-serine (s_1039) <=> L-serine (s_1042) in the cytoplasm. serine transport, encoded by GNP1 [YDR508C].
- L-tryptophan (s_1048) => L-tryptophan (s_1050) in the cytoplasm. tryptophan transport, no gene assigned.
- tryptophol (s_1529) <=> tryptophol (s_1531) in the cytoplasm. tryptophol transport, no gene assigned.
- L-tyrosine (s_1051) => L-tyrosine (s_1053) in the cytoplasm. tyrosine transport, no gene assigned.
- L-valine (s_1056) <=> L-valine (s_1058) in the cytoplasm. valine transport, no gene assigned.
- H2O (s_0803) <=> H2O (s_0807) in the cytoplasm. water diffusion, no gene assigned.
- H+ (s_0794) => H+ (s_0799) in the cytoplasm. proton leak, no gene assigned.
- heme a (s_0811) <=> heme a (s_3714) in the cytoplasm. heme a transport, no gene assigned.
- N-acetyl-L-glutamate (s_4173) <=> N-acetyl-L-glutamate (s_1192) in the cytoplasm. N-acetyl-L-glutamate transport, no gene assigned. added after the Biolog update (PR #149); N-acetyl-L-glutamate_N Source
- H+ (s_0794) + nicotinate (s_1219) <=> H+ (s_0799) + nicotinate (s_1221) in the cytoplasm. nicotinate transport, no gene assigned.
- ATP + H2O + propionyl-CoA => ADP + H+ + phosphate + propionyl-CoA in the cytoplasm. propionyl-CoA transport, no gene assigned. added after Gapfilling (PR #185); unknown transporter
- oleate (s_1260) <=> oleate (s_3677) in the cytoplasm. oleate transport, no gene assigned.
- L-glutamine (s_0999) <=> L-glutamine (s_3755) in the cytoplasm. L-glutamine transport, no gene assigned.
- O-acetyl-L-serine (s_1234) <=> O-acetyl-L-serine (s_3905) in the cytoplasm. O-acetyl-L-serine transport, no gene assigned.
- hydrogen sulfide (s_0841) <=> hydrogen sulfide (s_3906) in the cytoplasm. hydrogen sulfide transport, no gene assigned.
- H+ (s_0794) + L-cysteinylglycine (s_0983) <=> H+ (s_0799) + L-cysteinylglycine (s_3925) in the cytoplasm. L-cysteinylglycine transport, no gene assigned.
- thiosulfate (s_4113) <=> thiosulfate (s_4010) in the cytoplasm. thiosulfate transport, no gene assigned.
- sulphite (s_1469) <=> sulphite (s_4011) in the cytoplasm. sulphite transport, no gene assigned.
- ethyl hexanoate (s_4212) <=> ethyl hexanoate (s_4221) in the cytoplasm. ethyl hexanoate transport, mitochondrial, no gene assigned. added for FA ester pathways (PR #190)
- ethyl octanoate (s_4214) <=> ethyl octanoate (s_4222) in the cytoplasm. ethyl octanoate transport, mitochondrial, no gene assigned. added for FA ester pathways (PR #190)
- ethyl butanoate (s_4216) <=> ethyl butanoate (s_4223) in the cytoplasm. ethyl butanoate transport, mitochondrial, no gene assigned. added for FA ester pathways (PR #190)
- hexyl acetate (s_4218) => hexyl acetate (s_4224) in the cytoplasm. hexyl acetate transport, mitochondrial, no gene assigned. added for FA ester pathways (PR #190)
- ethyl decanoate (s_4220) => ethyl decanoate (s_4225) in the cytoplasm. ethyl decanoate transport, mitochondrial, no gene assigned. added for FA ester pathways (PR #190)
- ethyl acetate (s_4231) => ethyl acetate (s_0685) in the cytoplasm. ethyl acetate transport, mitochondrial, no gene assigned. added for FA ester pathways (PR #190)
- propanol (s_4235) <=> propanol (s_4233) in the cytoplasm. 1-propyl alcohol transport, mitochondrial, no gene assigned. added for FA ester pathways (PR #190)
- methionol (s_4241) <=> methionol (s_4239) in the cytoplasm. methionol transport, mitochondrial, no gene assigned. added for FA ester pathways (PR #190)
- tyrosol (s_4247) <=> tyrosol (s_4245) in the cytoplasm. tyrosol transport, mitochondrial, no gene assigned. added for FA ester pathways (PR #190)
- ethyl propionate (s_4253) <=> ethyl propionate (s_4261) in the cytoplasm. ethyl propionate transport, mitochondrial, no gene assigned. added for FA ester pathways (PR #190)
- H+ (s_0794) + polyphosphate (s_4018) <=> H+ (s_0799) + polyphosphate (s_4291) in the cytoplasm. polyphosphate transport, c-m, no gene assigned. Volatile esters and polyphosphate curation (PR #337)
- 2-oxoadipic acid (s_0177) + 2-oxoglutarate (s_0180) <=> 2-oxoadipic acid (s_0176) + 2-oxoglutarate (s_0182) in the cytoplasm. 2-oxoadipate and 2-oxoglutarate transport, encoded by ODC2 [YOR222W] or ODC1 [YPL134C].
- 2-oxoglutarate (s_0180) + citrate (s_0524) <=> 2-oxoglutarate (s_0182) + citrate (s_0522) in the cytoplasm. AKG transporter, mitochonrial, encoded by YHM2 [YMR241W].
- (S)-malate (s_0066) + 2-oxoglutarate (s_0182) => (S)-malate (s_0068) + 2-oxoglutarate (s_0180) in the cytoplasm. oxoglutarate/malate exchange, encoded by ODC2 [YOR222W] or ODC1 [YPL134C].
- (S)-malate (s_0068) + citrate (s_0522) <=> (S)-malate (s_0066) + citrate (s_0524) in the cytoplasm. citrate transport, encoded by CTP1 [YBR291C].
- (S)-malate (s_0066) + phosphate (s_1326) => (S)-malate (s_0068) + phosphate (s_1322) in the cytoplasm. malate transport, encoded by DIC1 [YLR348C].
- citrate (s_0522) + phosphoenolpyruvate (s_1361) <=> citrate (s_0524) + phosphoenolpyruvate (s_1360) in the cytoplasm. citrate transport, encoded by CTP1 [YBR291C].
- citrate (s_0522) + isocitrate (s_0941) <=> citrate (s_0524) + isocitrate (s_0940) in the cytoplasm. citrate transport, encoded by CTP1 [YBR291C].

Genes: ODC2, ODC1, PET9, AAC3, AAC1, YHM2, CTP1, LEU5, RIM2, FLX1, MRS3, MRS4, AGC1, DIC1, ORT1, OAC1, PIC2, MIR1, PET8, SFC1, AQR1, JEN1, YMC1, GNP1